Path2Models BMID000000141048: Polyketide sugar unit biosynthesis
Organism: Yersinia pestis (strain Z176003)
2 reactions and 2 genes.
The model assigns no subsystems; reactions are grouped by the KEGG pathway of their KEGG reaction, so a group may be only a fragment of its pathway. Arrows are two-way because the pipeline did not curate directions.

1. dTDPglucose 4,6-hydro-lyase, EC 4.2.1.46
   H2O + dTDP-4-dehydro-6-deoxy-alpha-D-glucose ⇌ dTDP-alpha-D-glucose  (intracellular)
   Genes: YPZ3_3416

2. dTTP:alpha-D-glucose-1-phosphate thymidylyltransferase, EC 2.7.7.24, 2.7.7.33
   H(+) + diphosphate(3-) + dTDP-alpha-D-glucose ⇌ H(+) + dTTP(3-) + alpha-D-glucose 1-phosphate(2-)  (intracellular)
   Genes: YPZ3_3415

Genes: YPZ3_3416, YPZ3_3415